Reactions with no subsystem in Staphylococcus aureus M0494
Subsystem of AGORA2 Staphylococcus aureus M0494, a genome-scale metabolic model of Staphylococcus aureus M0494, version 2.01. It holds 13 reactions and 19 genes.

1. ATP synthase (four protons for one ATP), EC 3.6.3.14
   ADP [cytosol] + 4 H+ [extracellular space] + phosphate [cytosol] -> ATP [cytosol] + H2O [cytosol] + 3 H+ [cytosol]
   Genes: U1C_RS11705 and U1C_RS11695 and U1C_RS11685 and U1C_RS11700 and unknown genes and U1C_RS11690

2. cytochrome oxidase bd (ubiquinol-8: 2 protons), EC 1.10.3.14
   2 H+ [cytosol] + 0.5 O2 [cytosol] + Ubiquinol-8 [cytosol] -> H2O [cytosol] + 2 H+ [extracellular space] + Ubiquinone-8 [cytosol]
   Genes: 1157035.3.472.peg or 1157035.3.473.peg

3. hydrogenase (ubiquinone-8: 2 protons), EC 1.12.99.6
   Hydrogen [cytosol] + 2 H+ [cytosol] + Ubiquinone-8 [cytosol] -> 2 H+ [extracellular space] + Ubiquinol-8 [cytosol]
   Genes: unknown genes and U1C_RS06305 and unknown genes

4. NADH dehydrogenase (ubiquinone-8 ), EC 1.6.5.3
   H+ + NADH + Ubiquinone-8 -> NAD+ + Ubiquinol-8  (cytosol)
   Genes: (U1C_RS05600 or U1C_RS05585) or U1C_RS16515

5. Nitrate reductase (Ubiquinol-8), EC 1.7.99.4
   2 H+ [cytosol] + Nitrate [cytosol] + Ubiquinol-8 [cytosol] -> H2O [cytosol] + 2 H+ [extracellular space] + Nitrite [cytosol] + Ubiquinone-8 [cytosol]
   Genes: 1157035.3.1815_3.peg or 1157035.3.1816_4.peg or 1157035.3.1817_2.peg or 1157035.3.1818_1.peg

6. Cytochrome oxidase, proton pump (Menaquinol), EC 1.10.3.12
   4 H+ [cytosol] + Menaquinol 8 [cytosol] + 0.5 O2 [cytosol] -> H2O [cytosol] + 4 H+ [extracellular space] + Menaquinone 8 [cytosol]
   Genes: 1157035.3.444_10.peg or 1157035.3.445_9.peg or 1157035.3.446_11.peg or 1157035.3.447_12.peg

7. NADH dehydrogenase (menaquinone-8 & 0 protons), EC 1.6.5.3
   H+ + Menaquinone 8 + NADH -> Menaquinol 8 + NAD+  (cytosol)
   Genes: (U1C_RS05585 or U1C_RS05600) or U1C_RS16515

8. cytochrome oxidase bd (menaquinol-8: 2 protons), EC 1.10.3.12
   2 H+ [cytosol] + Menaquinol 8 [cytosol] + 0.5 O2 [cytosol] -> H2O [cytosol] + 2 H+ [extracellular space] + Menaquinone 8 [cytosol]
   Genes: 1157035.3.472.peg or 1157035.3.473.peg

9. bio1
   0.0079397 10-Formyltetrahydrofolate + 0.0079397 2-Demethylmenaquinone 8 + 0.0079397 5-Methyltetrahydrofolate + 0.0079397 acyl carrier protein + 0.0018061 Peptidoglycan polymer (n subunits) + 0.0079397 Adenosylcobalamin + 0.0018061 Anteisoheptadecanoyllipoteichoic acid (n=24), linked, unsubstituted + 0.0018061 Anteisoheptadecanoyllipoteichoic acid (n=24), linked, N-acetyl-D-glucosamine + 0.0018061 Anteisoheptadecanoyllipoteichoic acid (n=24), linked, D-alanine substituted + 0.0018061 Anteisoheptadecanoyllipoteichoic acid (n=24), linked, glucose substituted + 0.26756 L-alanine + 0.0079397 S-Adenosyl-L-methionine + 0.1934 L-arginine + 0.14833 L-asparagine + 0.14833 L-aspartate + 41.2914 ATP + 0.0079397 calcium(2+) + 0.0079397 Chloride + 0.0085871 cardiolipin (tetraoctadecanoyl, n-C18:0) + 0.0085871 cardiolipin (14-methyl-hexadecanoyl, anteiso-C17) + 0.0085871 cardiolipin (15-methyl-hexadecanoyl, iso-C17) + 0.0079397 CoA + 0.0079397 Co2+ + 0.026124 CTP + 0.0079397 Cu2+ + 0.056954 L-cysteine + 0.017955 dATP + 0.0089235 dCTP + 0.0089235 dGTP + DNA replication + 0.017955 dTTP + 0.0079397 FAD + 0.0079397 Fe2+ + 0.0079397 Fe3+ + 0.261 L-glutamine + 0.261 L-glutamate + 0.40933 Glycine + 0.0018061 glycerol teichoic acid (n=45), linked, unsubstituted + 0.0018061 glycerol teichoic acid (n=45), linked, D-ala substituted + 0.0018061 glycerol teichoic acid (n=45), linked, glucose substituted + 0.0079397 Reduced glutathione + 0.042403 GTP + 41.257 H+ + 0.081948 L-histidine + 0.0018061 Isoheptadecanoyllipoteichoic acid (n=24), linked, unsubstituted + 0.0018061 Isoheptadecanoyllipoteichoic acid (n=24), linked, N-acetyl-D-glucosamine + 0.0018061 Isoheptadecanoyllipoteichoic acid (n=24), linked, D-alanine substituted + 0.0018061 Isoheptadecanoyllipoteichoic acid (n=24), linked, glucose substituted + 0.27043 L-isoleucine + 0.0079397 potassium + 0.34746 L-leucine + 0.3237 L-lysine + 0.1135 L-methionine + 0.0079397 magnesium + 0.0079397 Mn2+ + 0.0079397 Menaquinone 8 + 0.0079397 NAD+ + 0.0079397 NADP+ + 0.0085871 phosphatidylethanolamine (dioctadecanoyl, n-C18:0) + 0.0085871 Phosphatidylethanolamine (14-methyl-hexadecanoyl, anteiso-C17) + 0.0085871 Phosphatidylethanolamine (15-methyl-hexadecanoyl, iso-C17) + 0.0085871 Phosphatidylglycerol (dioctadecanoyl, n-C18:0) + 0.0085871 Phosphatidylglycerol (14-methyl-hexadecanoyl, anteiso-C17) + 0.0085871 Phosphatidylglycerol (15-methyl-hexadecanoyl, iso-C17) + 0.17619 L-phenylalanine + 0.0079397 Protoheme + 0.16103 L-proline + Protein biosynthesis + 0.0079397 Putrescine + 0.0079397 Pyridoxal 5-phosphate + 0.0079397 Ubiquinone-8 + 0.0079397 Riboflavin + RNA transcription + 0.21675 L-serine + 0.0079397 Siroheme + 0.0079397 sulfate + 0.0079397 Spermidine + 0.0018061 Stearoyllipoteichoic acid (n=24), linked, unsubstituted + 0.0018061 Stearoyllipoteichoic acid (n=24), linked, N-acetyl-D-glucosamine + 0.0018061 Stearoyllipoteichoic acid (n=24), linked, D-alanine substituted + 0.0018061 Stearoyllipoteichoic acid (n=24), linked, glucose substituted + 0.0018061 minor teichoic acid (acetylgalactosamine glucose phosphate, n=30) + 0.001806 teichuronic acid (GlcA + GalNac, 45 repeating unit) + 0.0079397 5,6,7,8-Tetrahydrofolate + 0.0079397 Thiamine diphosphate + 0.18684 L-threonine + 0.054496 L-tryptophan + 0.11104 L-tyrosine + 0.0018061 Undecaprenyl diphosphate + 0.001806 UDP-D-glucuronate + 0.028225 UTP + 0.30772 L-valine + 0.0079397 Zinc -> 0.0072242 Peptidoglycan polymer (n-1 subunits) + 41.257 ADP + 0.0079397 apoprotein + Produced biomass + 0.0079397 Cobinamide + 0.0079397 5,6-Dimethylbenzimidazole + 45.354 H2O + 41.2491 phosphate + 0.1849 Diphosphate  (cytosol)

10. Nitrate reductase (Menaquinol-8), EC 1.7.99.4
   2 H+ [cytosol] + Menaquinol 8 [cytosol] + Nitrate [cytosol] -> H2O [cytosol] + 2 H+ [extracellular space] + Menaquinone 8 [cytosol] + Nitrite [cytosol]
   Genes: 1157035.3.1815_3.peg or 1157035.3.1816_4.peg or 1157035.3.1817_2.peg or 1157035.3.1818_1.peg

11. Trimethylamine N-oxide reductase (menaquinol 8), EC 1.6.6.9
   H+ + Menaquinol 8 + Trimethylamine N-oxide -> H2O + Menaquinone 8 + trimethylamine  (cytosol)

12. NADH dehydrogenase (demethylmenaquinone-8 & 0 protons), EC 1.6.5.3
   2-Demethylmenaquinone 8 + H+ + NADH -> 2-Demethylmenaquinol 8 + NAD+  (cytosol)
   Genes: (U1C_RS05585 or U1C_RS05600) or U1C_RS16515

13. Trimethylamine N-oxide reductase (demethylmenaquinol 8), EC 1.6.6.9
   2-Demethylmenaquinol 8 + H+ + Trimethylamine N-oxide -> 2-Demethylmenaquinone 8 + H2O + trimethylamine  (cytosol)

Genes: U1C_RS11705, U1C_RS11695, U1C_RS11685, U1C_RS11700, U1C_RS11690, 1157035.3.444_10.peg, 1157035.3.445_9.peg, 1157035.3.446_11.peg, 1157035.3.447_12.peg, 1157035.3.472.peg, 1157035.3.473.peg, U1C_RS06305, U1C_RS05585, U1C_RS05600, U1C_RS16515, 1157035.3.1815_3.peg, 1157035.3.1816_4.peg, 1157035.3.1817_2.peg, 1157035.3.1818_1.peg